A KEGG organism pathway
Organism: Listeria monocytogenes NE dc2014 (Prokaryotes > Bacteria > Bacilli > Listeria)
Projected from a reference pathway through KEGG orthologs, so not all of it need apply to this organism.

## Reaction sequence 1 (genes listed for only part of it)
1) alpha-D-Glucose => alpha-D-Glucose 6-phosphate. ATP + alpha-D-Glucose <=> ADP + alpha-D-Glucose 6-phosphate (R01786, EC 2.7.1.2). Catalysed by glucokinase: CQ02_06885.
2) alpha-D-Glucose 6-phosphate <=> D-Fructose 6-phosphate (R13199, EC 5.3.1.9). Catalysed by glucose-6-phosphate isomerase: CQ02_12025.
3) D-Fructose 6-phosphate => D-Fructose 1,6-bisphosphate. ATP + D-Fructose 6-phosphate <=> ADP + D-Fructose 1,6-bisphosphate (R00756, EC 2.7.1.11). Catalysed by 6-phosphofructokinase 1: CQ02_08055.
4) D-Fructose 1,6-bisphosphate <=> Glycerone phosphate + D-Glyceraldehyde 3-phosphate. Reaction R01068. No gene is listed for this step.
5) Glycerone phosphate <=> D-Glyceraldehyde 3-phosphate. D-Glyceraldehyde 3-phosphate <=> Glycerone phosphate (R01015, EC 5.3.1.1). Catalysed by triosephosphate isomerase (TIM): CQ02_01905, tpiA (CQ02_12470).
6) D-Glyceraldehyde 3-phosphate <=> 3-Phospho-D-glyceroyl phosphate. D-Glyceraldehyde 3-phosphate + Orthophosphate + NAD+ <=> 3-Phospho-D-glyceroyl phosphate + NADH + H+ (R01061, EC 1.2.1.12). Catalysed by glyceraldehyde 3-phosphate dehydrogenase (phosphorylating): CQ02_12480.
7) 3-Phospho-D-glyceroyl phosphate <=> 3-Phospho-D-glycerate. ATP + 3-Phospho-D-glycerate <=> ADP + 3-Phospho-D-glyceroyl phosphate (R01512, EC 2.7.2.3). Catalysed by phosphoglycerate kinase: CQ02_12475.
8) 3-Phospho-D-glycerate <=> 2-Phospho-D-glycerate. 2-Phospho-D-glycerate <=> 3-Phospho-D-glycerate (R01518, EC 5.4.2.11, 5.4.2.12). Catalysed by 2,3-bisphosphoglycerate-dependent phosphoglycerate mutase: gpmA (CQ02_11445); 2,3-bisphosphoglycerate-independent phosphoglycerate mutase: CQ02_12465.
9) 2-Phospho-D-glycerate <=> Phosphoenolpyruvate. 2-Phospho-D-glycerate <=> Phosphoenolpyruvate + H2O (R00658, EC 4.2.1.11). Catalysed by enolase 1/2/3: eno (CQ02_12460).
10) Phosphoenolpyruvate => Pyruvate. ATP + Pyruvate <=> ADP + Phosphoenolpyruvate (R00200, EC 2.7.1.40). Catalysed by pyruvate kinase: CQ02_08050.

## Reaction sequence 2
1) Pyruvate + Thiamin diphosphate => 2-(alpha-Hydroxyethyl)thiamine diphosphate. Pyruvate + Thiamin diphosphate <=> 2-(alpha-Hydroxyethyl)thiamine diphosphate + CO2 (R00014, EC 1.2.4.1). Catalysed by pyruvate dehydrogenase E1 component subunit alpha: CQ02_05485; pyruvate dehydrogenase E1 component subunit beta: CQ02_05490.
2) 2-(alpha-Hydroxyethyl)thiamine diphosphate + Enzyme N6-(lipoyl)lysine <=> [Dihydrolipoyllysine-residue acetyltransferase] S-acetyldihydrolipoyllysine + Thiamin diphosphate (R03270, EC 1.2.4.1). Catalysed by pyruvate dehydrogenase E1 component subunit alpha: CQ02_05485; pyruvate dehydrogenase E1 component subunit beta: CQ02_05490.
3) [Dihydrolipoyllysine-residue acetyltransferase] S-acetyldihydrolipoyllysine <=> Acetyl-CoA + Enzyme N6-(dihydrolipoyl)lysine. Acetyl-CoA + Enzyme N6-(dihydrolipoyl)lysine <=> CoA + [Dihydrolipoyllysine-residue acetyltransferase] S-acetyldihydrolipoyllysine (R02569, EC 2.3.1.12). Catalysed by pyruvate dehydrogenase E2 component (dihydrolipoyllysine-residue acetyltransferase): CQ02_05495.
Alternative to steps 1-3: Pyruvate => Acetyl-CoA. Pyruvate + CoA + NAD+ <=> Acetyl-CoA + CO2 + NADH + H+ (R00209, EC 1.2.1.104). Catalysed by pyruvate dehydrogenase E1 component subunit alpha: CQ02_05485; pyruvate dehydrogenase E1 component subunit beta: CQ02_05490; dihydrolipoyl dehydrogenase: CQ02_07045; pyruvate dehydrogenase E2 component (dihydrolipoyllysine-residue acetyltransferase): CQ02_05495. Alternatively: 2 Reduced ferredoxin + Acetyl-CoA + CO2 + 2 H+ <=> 2 Oxidized ferredoxin + Pyruvate + CoA (R01196, EC 1.2.7.1). Catalysed by pyruvate-ferredoxin/flavodoxin oxidoreductase: CQ02_04325. Alternatively: Pyruvate + CoA + Oxidized flavodoxin <=> Acetyl-CoA + CO2 + Reduced flavodoxin (R10866, EC 1.2.8.1). Catalysed by pyruvate-ferredoxin/flavodoxin oxidoreductase: CQ02_04325.
4) Enzyme N6-(dihydrolipoyl)lysine <=> Enzyme N6-(lipoyl)lysine. Enzyme N6-(dihydrolipoyl)lysine + NAD+ <=> Enzyme N6-(lipoyl)lysine + NADH + H+ (R07618, EC 1.8.1.4). Catalysed by dihydrolipoyl dehydrogenase: CQ02_07045.

## Further reactions
D-Fructose 1,6-bisphosphate => D-Fructose 6-phosphate. D-Fructose 1,6-bisphosphate + H2O <=> D-Fructose 6-phosphate + Orthophosphate (R00762, EC 3.1.3.11). Catalysed by fructose-1,6-bisphosphatase III: CQ02_04330.
alpha-D-Glucose <=> beta-D-Glucose (R01602, EC 5.1.3.3). Catalysed by aldose 1-epimerase: CQ02_12570.
beta-D-Glucose => beta-D-Glucose 6-phosphate. ATP + beta-D-Glucose <=> ADP + beta-D-Glucose 6-phosphate (R01600, EC 2.7.1.2). Catalysed by glucokinase: CQ02_06885.
alpha-D-Glucose 6-phosphate <=> beta-D-Glucose 6-phosphate (R02739, EC 5.3.1.9). Catalysed by glucose-6-phosphate isomerase: CQ02_12025.
alpha-D-Glucose 6-phosphate <=> beta-D-Fructose 6-phosphate (R02740, EC 5.3.1.9). Catalysed by glucose-6-phosphate isomerase: CQ02_12025.
Pyruvate <=> Phosphoenolpyruvate. ATP + Pyruvate + Orthophosphate <=> AMP + Phosphoenolpyruvate + Diphosphate (R00206, EC 2.7.9.1). Catalysed by pyruvate, orthophosphate dikinase: CQ02_09685.
Acetate => Acetyl-CoA. ATP + Acetate + CoA <=> AMP + Diphosphate + Acetyl-CoA (R00235, EC 6.2.1.1). Catalysed by acetyl-CoA synthetase: CQ02_13885.
(S)-Lactate <=> Pyruvate. (S)-Lactate + NAD+ <=> Pyruvate + NADH + H+ (R00703, EC 1.1.1.27). Catalysed by L-lactate dehydrogenase: CQ02_01125, ldh (CQ02_07865), CQ02_08550.
Ethanol <=> Acetaldehyde. Ethanol + NAD+ <=> Acetaldehyde + NADH + H+ (R00754, EC 1.1.1.1). Catalysed by acetaldehyde dehydrogenase / alcohol dehydrogenase: CQ02_08365.
D-Glucose 1-phosphate <=> alpha-D-Glucose 6-phosphate (R00959, EC 5.4.2.2). Catalysed by phosphoglucomutase: CQ02_12565.
D-Glucose => alpha-D-Glucose 6-phosphate. Protein N(pi)-phospho-L-histidine + D-Glucose <=> Protein histidine + alpha-D-Glucose 6-phosphate (R02738, EC 2.7.1.199). Catalysed by sugar PTS system EIIA component: CQ02_05310.
Salicin => Salicin 6-phosphate. Protein N(pi)-phospho-L-histidine + Salicin <=> Protein histidine + Salicin 6-phosphate (R04394, EC 2.7.1.-). Catalysed by sugar PTS system EIIA component: CQ02_05310.
Salicin 6-phosphate => beta-D-Glucose 6-phosphate. Salicin 6-phosphate + H2O <=> Salicyl alcohol + beta-D-Glucose 6-phosphate (R05134, EC 3.2.1.86). Catalysed by 6-phospho-beta-glucosidase: CQ02_00115, CQ02_01465, CQ02_01540, CQ02_01765, CQ02_14135.
Arbutin => Arbutin 6-phosphate. Protein N(pi)-phospho-L-histidine + Arbutin <=> Protein histidine + Arbutin 6-phosphate (R05132, EC 2.7.1.-). Catalysed by sugar PTS system EIIA component: CQ02_05310.
Arbutin 6-phosphate => beta-D-Glucose 6-phosphate. Arbutin 6-phosphate + H2O <=> Hydroquinone + beta-D-Glucose 6-phosphate (R05133, EC 3.2.1.86). Catalysed by 6-phospho-beta-glucosidase: CQ02_00115, CQ02_01465, CQ02_01540, CQ02_01765, CQ02_14135.

Name of this pathway: Glycolysis / Gluconeogenesis - Listeria monocytogenes NE dc2014
KEGG pathway lmok00010
Class: Metabolism > Carbohydrate metabolism

## Modules complete in this genome
Glycolysis, core module involving three-carbon compounds (M00002)
Glycolysis (Embden-Meyerhof pathway), glucose => pyruvate (M00001)
Pyruvate oxidation, pyruvate => acetyl-CoA (M00307)
